p-cymene degradation to p-cumate in an organism or community that the file does not name
Subsystem of GCA_003269275.1 (dienerlab/2026_strain_course), a genome-scale metabolic model of an organism or community that the file does not name. It holds 5 reactions and 1 gene.

1. Benzaldehyde:NAD+ oxidoreductase (rxn01032_c0), EC 1.2.1.29
   H2O + NAD + Benzaldehyde <-> 2 H+ + NADH + Benzoate  (cytosol)
   Genes: QLTS01000010_1_41

2. Gentisate aldehyde:NAD+ oxidoreductase (rxn01918_c0), EC 1.2.1.29
   H2O + NAD + Gentisate aldehyde <-> 2 H+ + NADH + Gentisate  (cytosol)
   Genes: QLTS01000010_1_41

3. 4-Hydroxyphenylacetaldehyde:NAD+ oxidoreductase (rxn01943_c0), EC 1.2.1.29
   H2O + NAD + 4-Hydroxyphenylacetaldehyde <-> 2 H+ + NADH + 4-Hydroxyphenylacetate  (cytosol)
   Genes: QLTS01000010_1_41

4. 3,4-Dihydroxyphenylacetaldehyde:NAD+ oxidoreductase (rxn02364_c0), EC 1.2.1.3
   H2O + NAD + Protocatechuatealdehyde <-> 2 H+ + NADH + Homoprotocatechuate  (cytosol)
   Genes: QLTS01000010_1_41

5. p-cumic aldehyde:NAD+ oxidoreductase (rxn03550_c0), EC 1.2.1.29
   H2O + NAD + Cuminaldehyde <-> 2 H+ + NADH + p-Cumate  (cytosol)
   Genes: QLTS01000010_1_41